SRR9220622.asm1 (Gibbons-Lab/2021_microbiome_course_data): Fructose and mannose metabolism
Organism: an organism or community that the file does not name
8 reactions and 15 genes.
The model file names no subsystems; reactions are grouped by the subsystem or pathway that their identifiers have in BiGG, VMH, KEGG or MetaCyc, so a group may be only a fragment of its pathway.

- ATP + D-Galactose => ADP + D-Galactose 6-phosphate + H+ in the cytosol. A6PAG, encoded by k141_518_40.
- CTP + D-Fructose 6-phosphate => CDP + D-Fructose 1,6-bisphosphate + H+ in the cytosol. CD6P, encoded by k141_343_48.
- D-Fructose 1-phosphate <=> Dihydroxyacetone phosphate + D-Glyceraldehyde in the cytosol. D Fructose 1 phosphate D glyceraldehyde 3 phosphate lyase (EC 4.1.2.13), encoded by k141_156_39 or k141_172_124 or k141_311_25 or k141_321_69 or k141_74_65. Rhea 30851, 30852; KEGG R02568; MetaNetX MNXR99460.
- D-Fructose 6-phosphate + ITP => D-Fructose 1,6-bisphosphate + H+ + IDP in the cytosol. ID6P, encoded by k141_343_48.
- GTP + H+ + D-Mannose 1-phosphate => GDP-D-mannose + Diphosphate in the cytosol. Mannose 1 phosphate guanylyltransferase (EC 2.7.7.13), encoded by k141_139_45 or k141_460_92 or k141_74_20. Rhea 15229, 15230; KEGG R00885; MetaNetX MNXR101375.
- H+ [extracellular space] + L-Rhamnose [extracellular space] => H+ [cytosol] + L-Rhamnose [cytosol]. L-rhamnose transport via proton symport, encoded by k141_147_139. Rhea 29947, 29948; MetaNetX MNXR104041.
- NAD+ + D-Sorbitol => D-Fructose + H+ + NADH in the cytosol. D sorbitol dehydrogenase  D fructose producing (EC 1.1.1.14, 1.1.1.15), encoded by k141_172_84 or k141_411_150 or k141_411_152 or k141_441_11. Rhea 33031, 33032; KEGG R00875; MetaNetX MNXR104283.
- D-Fructose 6-phosphate + UTP => D-Fructose 1,6-bisphosphate + H+ + UDP in the cytosol. UTP:D-fructose-6-phosphate 1-phosphotransferase EC:2.7.1.11, encoded by k141_343_48. MetaNetX MNXR105312.